Metabolic pathways - Stutzerimonas frequens (part 4 of 8)
KEGG pathway psed01100
Organism: Stutzerimonas frequens (Prokaryotes > Bacteria > other Gammaproteobacteria > Stutzerimonas)
Derived from the reference map by orthology, which does not show that the pathway is active here.
Only part of this genome's gene assignments is listed here.

Lipoic acid biosynthesis, plants and bacteria, octanoyl-ACP => dihydrolipoyl-E2/H (module M00881, complete in this genome):
4) [Glycine cleavage system H]-N6-octanoyl-L-lysine <=> Dihydrolipoylprotein. [Glycine cleavage system H]-N6-octanoyl-L-lysine + [Fe-S] cluster scaffold protein carrying a [4Fe-4S]2+ cluster + 2 S-Adenosyl-L-methionine + 2 Reduced [2Fe-2S] ferredoxin + 8 H+ <=> Dihydrolipoylprotein + [Fe-S] cluster scaffold protein + 2 Hydrogen sulfide + 4 Fe2+ + 2 L-Methionine + 2 5'-Deoxyadenosine + 2 Oxidized [2Fe-2S] ferredoxin (R12424, EC 2.8.1.8). Catalysed by lipoyl synthase: lipA.

Guanine ribonucleotide degradation, GMP => Urate (module M00959, complete in this genome):
1) GMP <=> Guanosine. GMP + H2O <=> Guanosine + Orthophosphate (R01227, EC 3.1.3.5). Catalysed by 5'/3'-nucleotidase: DM292_11705.
2) Guanosine <=> Guanine. Guanosine + Orthophosphate <=> Guanine + alpha-D-Ribose 1-phosphate (R02147, EC 2.4.2.1). Catalysed by purine-nucleoside/S-methyl-5'-thioadenosine phosphorylase / adenosine deaminase: pgeF; purine/pyrimidine-nucleoside phosphorylase: DM292_10145.
3) Guanine <=> Xanthine. Guanine + H2O <=> Xanthine + Ammonia (R01676, EC 3.5.4.3). Catalysed by guanine deaminase: guaD (DM292_03220).
4) Xanthine <=> Urate. Reaction R02103 (DM292_14675, DM292_14680, xdhA, xdhB, DM292_14685), as in step 7 of module M00958.

UDP-MurNAc biosynthesis, anhMurNAc => UDP-MurNAc (module M00996, complete in this genome):
1) 1,6-Anhydro-N-acetyl-beta-muramate <=> N-Acetylmuramic acid 6-phosphate. ATP + 1,6-Anhydro-N-acetyl-beta-muramate + H2O <=> ADP + N-Acetylmuramic acid 6-phosphate (R12755, EC 2.7.1.170). Catalysed by anhydro-N-acetylmuramic acid kinase: DM292_15515.
2) N-Acetylmuramic acid 6-phosphate <=> N-Acetylmuramate. N-Acetylmuramic acid 6-phosphate + H2O <=> N-Acetylmuramate + Orthophosphate (R11785, EC 3.1.3.105). Catalysed by N-acetyl-D-muramate 6-phosphate phosphatase: mupP (DM292_07760).
3) N-Acetylmuramate <=> N-Acetylmuramic acid alpha-1-phosphate. N-Acetylmuramate + ATP <=> N-Acetylmuramic acid alpha-1-phosphate + ADP (R11024, EC 2.7.1.221). Catalysed by N-acetylmuramate 1-kinase: DM292_15655.
4) N-Acetylmuramic acid alpha-1-phosphate <=> UDP-N-acetylmuramate. N-Acetylmuramic acid alpha-1-phosphate + UTP <=> UDP-N-acetylmuramate + Diphosphate (R11025, EC 2.7.7.99). Catalysed by N-acetyl-alpha-D-muramate 1-phosphate uridylyltransferase: DM292_15650.

Zeaxanthin biosynthesis, lycopene => beta-carotene => zeaxanthin (module M01045, complete in this genome):
1) Lycopene <=> gamma-Carotene (R05341, EC 5.5.1.19). Catalysed by lycopene beta-cyclase: crtY (DM292_21275).
2) gamma-Carotene <=> beta-Carotene (R03824, EC 5.5.1.19). Catalysed by lycopene beta-cyclase: crtY.
3) beta-Carotene => beta-Cryptoxanthin. beta-Carotene + 2 Reduced ferredoxin + H+ + Oxygen <=> beta-Cryptoxanthin + 2 Oxidized ferredoxin + H2O (R07558, EC 1.14.15.24). Catalysed by beta-carotene 3-hydroxylase: DM292_21290.
4) beta-Cryptoxanthin => Zeaxanthin. beta-Cryptoxanthin + 2 Reduced ferredoxin + H+ + Oxygen <=> Zeaxanthin + 2 Oxidized ferredoxin + H2O (R07559, EC 1.14.15.24). Catalysed by beta-carotene 3-hydroxylase: DM292_21290.

Serine biosynthesis, glycerate-3P => serine (module M00020, complete in this genome):
1) 3-Phospho-D-glycerate <=> 3-Phosphonooxypyruvate. 3-Phospho-D-glycerate + NAD+ <=> 3-Phosphonooxypyruvate + NADH + H+ (R01513, EC 1.1.1.95). Catalysed by D-3-phosphoglycerate dehydrogenase / 2-oxoglutarate reductase: DM292_16700.
2) 3-Phosphonooxypyruvate <=> O-Phospho-L-serine. O-Phospho-L-serine + 2-Oxoglutarate <=> 3-Phosphonooxypyruvate + L-Glutamate (R04173, EC 2.6.1.52). Catalysed by phosphoserine aminotransferase: DM292_07670, DM292_09035.
3) O-Phospho-L-serine <=> L-Serine. O-Phospho-L-serine + H2O <=> L-Serine + Orthophosphate (R00582, EC 3.1.3.3). Catalysed by phosphoserine phosphatase: serB (DM292_00265); phosphoserine / homoserine phosphotransferase: thrH.

Phenylalanine biosynthesis, chorismate => phenylpyruvate => phenylalanine (module M00024, complete in this genome):
1) Chorismate <=> Prephenate (R01715, EC 5.4.99.5). Catalysed by chorismate mutase / prephenate dehydratase: DM292_07675.
2) Prephenate <=> Phenylpyruvate. Prephenate <=> Phenylpyruvate + H2O + CO2 (R01373, EC 4.2.1.51). Catalysed by chorismate mutase / prephenate dehydratase: DM292_07675.
3) Phenylpyruvate <=> L-Phenylalanine. L-Phenylalanine + 2-Oxoglutarate <=> Phenylpyruvate + L-Glutamate (R00694, EC 2.6.1.1, 2.6.1.57, 2.6.1.9). Catalysed by aspartate aminotransferase: DM292_01375; histidinol-phosphate aminotransferase: DM292_07680, DM292_14050; aromatic-amino-acid transaminase: DM292_03630.

C10-C20 isoprenoid biosynthesis, bacteria (module M00364, complete in this genome):
1) Dimethylallyl diphosphate + Isopentenyl diphosphate <=> Geranyl diphosphate. Dimethylallyl diphosphate + Isopentenyl diphosphate <=> Diphosphate + Geranyl diphosphate (R01658, EC 2.5.1.1). Catalysed by geranylgeranyl diphosphate synthase, type II: DM292_00720, DM292_21260.
2) Geranyl diphosphate + Isopentenyl diphosphate <=> trans,trans-Farnesyl diphosphate. Geranyl diphosphate + Isopentenyl diphosphate <=> Diphosphate + trans,trans-Farnesyl diphosphate (R02003, EC 2.5.1.10). Catalysed by geranylgeranyl diphosphate synthase, type II: DM292_00720, DM292_21260.
3) trans,trans-Farnesyl diphosphate + Isopentenyl diphosphate <=> Geranylgeranyl diphosphate. trans,trans-Farnesyl diphosphate + Isopentenyl diphosphate <=> Diphosphate + Geranylgeranyl diphosphate (R02061, EC 2.5.1.29). Catalysed by geranylgeranyl diphosphate synthase, type II: DM292_00720, DM292_21260.

Tyrosine biosynthesis, chorismate => arogenate => tyrosine (module M00040, complete in this genome):
1) Chorismate <=> Prephenate. Reaction R01715 (DM292_07675), as in step 1 of module M00024.
2) Prephenate <=> L-Arogenate. Oxaloacetate + L-Arogenate <=> L-Aspartate + Prephenate (R01731, EC 2.6.1.57). Catalysed by aromatic-amino-acid transaminase: DM292_03630.
3) L-Arogenate <=> L-Tyrosine. L-Arogenate + NAD+ <=> L-Tyrosine + CO2 + NADH + H+ (R00732, EC 1.3.1.43). Catalysed by cyclohexadieny/prephenate dehydrogenase / 3-phosphoshikimate 1-carboxyvinyltransferase: DM292_07685.

Proline biosynthesis, glutamate => proline (module M00015, complete in this genome):
1) L-Glutamate <=> L-Glutamyl 5-phosphate. ATP + L-Glutamate <=> ADP + L-Glutamyl 5-phosphate (R00239, EC 2.7.2.11). Catalysed by glutamate 5-kinase: DM292_14495.
2) L-Glutamyl 5-phosphate <=> L-Glutamate 5-semialdehyde. L-Glutamate 5-semialdehyde + Orthophosphate + NADP+ <=> L-Glutamyl 5-phosphate + NADPH + H+ (R03313, EC 1.2.1.41). Catalysed by glutamate-5-semialdehyde dehydrogenase: DM292_00365.
3) L-Glutamate 5-semialdehyde <=> (S)-1-Pyrroline-5-carboxylate. L-Glutamate 5-semialdehyde <=> (S)-1-Pyrroline-5-carboxylate + H2O (R03314). Non-enzymatic.
4) (S)-1-Pyrroline-5-carboxylate <=> L-Proline. L-Proline + NADP+ <=> (S)-1-Pyrroline-5-carboxylate + NADPH + H+ (R01251, EC 1.5.1.2). Catalysed by pyrroline-5-carboxylate reductase: DM292_20665.

UDP-Glc biosynthesis, Glc => UDP-Glc (module M00549, complete in this genome):
1) alpha-D-Glucose <=> alpha-D-Glucose 6-phosphate. ATP + alpha-D-Glucose <=> ADP + alpha-D-Glucose 6-phosphate (R01786, EC 2.7.1.2). Catalysed by glucokinase: DM292_01685, DM292_06625.
2) alpha-D-Glucose 6-phosphate <=> D-Glucose 1-phosphate. D-Glucose 1-phosphate <=> alpha-D-Glucose 6-phosphate (R00959, EC 5.4.2.2). Catalysed by phosphoglucomutase: DM292_19440; phosphomannomutase / phosphoglucomutase: DM292_16360.
3) D-Glucose 1-phosphate <=> UDP-glucose. UTP + D-Glucose 1-phosphate <=> Diphosphate + UDP-glucose (R00289, EC 2.7.7.9). Catalysed by UTP--glucose-1-phosphate uridylyltransferase: galU (DM292_08810).

Betaine biosynthesis, choline => betaine (module M00555, complete in this genome):
1) Choline <=> Betaine aldehyde. Choline + Acceptor <=> Betaine aldehyde + Reduced acceptor (R01025, EC 1.1.99.1). Catalysed by choline dehydrogenase: betA (DM292_10910).
2) Betaine aldehyde <=> Betaine. Betaine aldehyde + NAD+ + H2O <=> Betaine + NADH + 2 H+ (R02565, EC 1.2.1.8). Catalysed by betaine-aldehyde dehydrogenase: DM292_10915. Alternatively: Betaine aldehyde + NADP+ + H2O <=> Betaine + NADPH + 2 H+ (R02566, EC 1.2.1.8). Catalysed by betaine-aldehyde dehydrogenase: DM292_10915.

Phosphatidylethanolamine (PE) biosynthesis, PA => PS => PE (module M00093, complete in this genome):
1) Phosphatidate <=> CDP-diacylglycerol. CTP + Phosphatidate <=> Diphosphate + CDP-diacylglycerol (R01799, EC 2.7.7.41). Catalysed by phosphatidate cytidylyltransferase: DM292_11840, DM292_18560.
2) CDP-diacylglycerol <=> Phosphatidylserine. CDP-diacylglycerol + L-Serine <=> CMP + Phosphatidylserine (R01800, EC 2.7.8.8). Catalysed by CDP-diacylglycerol---serine O-phosphatidyltransferase: pssA (DM292_02345).
3) Phosphatidylserine <=> Phosphatidylethanolamine. Phosphatidylserine <=> Phosphatidylethanolamine + CO2 (R02055, EC 4.1.1.65). Catalysed by phosphatidylserine decarboxylase: psd (DM292_00285).

Arginine biosynthesis, ornithine => arginine (module M00844, complete in this genome):
1) Carbamoyl phosphate + L-Ornithine <=> L-Citrulline. Carbamoyl phosphate + L-Ornithine <=> Orthophosphate + L-Citrulline (R01398, EC 2.1.3.3). Catalysed by ornithine carbamoyltransferase: argF (DM292_03610), DM292_20605.
2) L-Citrulline + L-Aspartate <=> N-(L-Arginino)succinate. ATP + L-Citrulline + L-Aspartate <=> AMP + Diphosphate + N-(L-Arginino)succinate (R01954, EC 6.3.4.5). Catalysed by argininosuccinate synthase: DM292_13260.
3) N-(L-Arginino)succinate <=> L-Arginine + Fumarate. N-(L-Arginino)succinate <=> Fumarate + L-Arginine (R01086, EC 4.3.2.1). Catalysed by argininosuccinate lyase: DM292_07585, argH (DM292_16100).

GDP-Man biosynthesis, Fru-6P => GDP-Man (module M01000, complete in this genome):
1) D-Fructose 6-phosphate <=> D-Mannose 6-phosphate. D-Mannose 6-phosphate <=> D-Fructose 6-phosphate (R00772, EC 5.3.1.8). Catalysed by mannose-1-phosphate guanylyltransferase / mannose-6-phosphate isomerase: DM292_13445.
2) D-Mannose 6-phosphate <=> D-Mannose 1-phosphate (R01818, EC 5.4.2.8). Catalysed by phosphomannomutase / phosphoglucomutase: DM292_16360.
3) D-Mannose 1-phosphate <=> GDP-mannose. GTP + D-Mannose 1-phosphate <=> Diphosphate + GDP-mannose (R00885, EC 2.7.7.13). Catalysed by mannose-1-phosphate guanylyltransferase / mannose-6-phosphate isomerase: DM292_13445.

Cysteine biosynthesis, serine => cysteine (module M00021, complete in this genome):
1) L-Serine <=> O-Acetyl-L-serine. L-Serine + Acetyl-CoA <=> O-Acetyl-L-serine + CoA (R00586, EC 2.3.1.30). Catalysed by serine O-acetyltransferase: DM292_00145, cysE (DM292_03415), cysE (DM292_03505).
2) O-Acetyl-L-serine + Hydrogen sulfide <=> L-Cysteine. O-Acetyl-L-serine + Hydrogen sulfide <=> L-Cysteine + Acetate (R00897, EC 2.5.1.47). Catalysed by cysteine synthase: cysK (DM292_06470).

Glutathione biosynthesis, glutamate => glutathione (module M00118, complete in this genome):
1) L-Glutamate <=> gamma-L-Glutamyl-L-cysteine. ATP + L-Glutamate + L-Cysteine <=> ADP + Orthophosphate + gamma-L-Glutamyl-L-cysteine (R00894, EC 6.3.2.2). Catalysed by glutamate---cysteine ligase: DM292_17400.
2) gamma-L-Glutamyl-L-cysteine <=> Glutathione. ATP + gamma-L-Glutamyl-L-cysteine + Glycine <=> ADP + Orthophosphate + Glutathione (R00497, EC 6.3.2.3). Catalysed by glutathione synthase: DM292_20730.

Phosphate acetyltransferase-acetate kinase pathway, acetyl-CoA => acetate (module M00579, complete in this genome):
1) Acetyl-CoA <=> Acetyl phosphate. Acetyl-CoA + Orthophosphate <=> CoA + Acetyl phosphate (R00230, EC 2.3.1.8). Catalysed by phosphate acetyltransferase: DM292_13645.
2) Acetyl phosphate <=> Acetate. ATP + Acetate <=> ADP + Acetyl phosphate (R00315, EC 2.7.2.1). Catalysed by acetate kinase: DM292_13640.

Proline degradation, proline => glutamate (module M00970, complete in this genome):
1) L-Proline <=> (S)-1-Pyrroline-5-carboxylate. L-Proline + Quinone <=> (S)-1-Pyrroline-5-carboxylate + Hydroquinone (R01253, EC 1.5.5.2). Catalysed by RHH-type transcriptional regulator, proline utilization regulon repressor / proline dehydrogenase / delta 1-pyrroline-5-carboxylate dehydrogenase: DM292_13060.
2) (S)-1-Pyrroline-5-carboxylate <=> L-Glutamate 5-semialdehyde. L-Glutamate 5-semialdehyde <=> (S)-1-Pyrroline-5-carboxylate + H2O (R03314). Non-enzymatic.
3) L-Glutamate 5-semialdehyde <=> L-Glutamate. L-Glutamate 5-semialdehyde + NADP+ + H2O <=> L-Glutamate + NADPH + H+ (R13148, EC 1.2.1.88). Catalysed by RHH-type transcriptional regulator, proline utilization regulon repressor / proline dehydrogenase / delta 1-pyrroline-5-carboxylate dehydrogenase: DM292_13060.

UDP-Galf biosynthesis, UDP-Glc => UDP-Galf (module M01004, complete in this genome):
1) UDP-glucose <=> UDP-alpha-D-galactose (R00291, EC 5.1.3.2). Catalysed by UDP-glucose 4-epimerase: DM292_15205, galE (DM292_19575).
2) UDP-alpha-D-galactose <=> UDP-alpha-D-galactofuranose (R00505, EC 5.4.99.9). Catalysed by UDP-galactopyranose mutase: glf (DM292_19585).

De novo purine biosynthesis, PRPP + glutamine => IMP (module M00048, partly present):
1) 5-Phospho-alpha-D-ribose 1-diphosphate + L-Glutamine <=> 5-Phosphoribosylamine. Reaction R01072.
2) 5-Phosphoribosylamine <=> 5'-Phosphoribosylglycinamide. ATP + 5-Phosphoribosylamine + Glycine <=> ADP + Orthophosphate + 5'-Phosphoribosylglycinamide (R04144, EC 6.3.4.13). Catalysed by phosphoribosylamine---glycine ligase: DM292_02220.
3) 5'-Phosphoribosylglycinamide <=> 5'-Phosphoribosyl-N-formylglycinamide. 10-Formyltetrahydrofolate + 5'-Phosphoribosylglycinamide <=> Tetrahydrofolate + 5'-Phosphoribosyl-N-formylglycinamide (R04325, EC 2.1.2.2). Catalysed by phosphoribosylglycinamide formyltransferase 1: DM292_04570. Alternatively: Formate + ATP + 5'-Phosphoribosylglycinamide <=> ADP + Orthophosphate + 5'-Phosphoribosyl-N-formylglycinamide (R06974, EC 6.3.1.21). Catalysed by phosphoribosylglycinamide formyltransferase 2: purT (DM292_13340).
4) 5'-Phosphoribosyl-N-formylglycinamide <=> 2-(Formamido)-N1-(5'-phosphoribosyl)acetamidine. ATP + 5'-Phosphoribosyl-N-formylglycinamide + L-Glutamine + H2O <=> ADP + Orthophosphate + 2-(Formamido)-N1-(5'-phosphoribosyl)acetamidine + L-Glutamate (R04463, EC 6.3.5.3). Catalysed by phosphoribosylformylglycinamidine synthase: DM292_13375.
5) 2-(Formamido)-N1-(5'-phosphoribosyl)acetamidine <=> Aminoimidazole ribotide. ATP + 2-(Formamido)-N1-(5'-phosphoribosyl)acetamidine <=> ADP + Orthophosphate + Aminoimidazole ribotide (R04208, EC 6.3.3.1). Catalysed by phosphoribosylformylglycinamidine cyclo-ligase: DM292_04575.
6) Aminoimidazole ribotide <=> 5-Carboxyamino-1-(5-phospho-D-ribosyl)imidazole. ATP + Aminoimidazole ribotide + HCO3- <=> ADP + Orthophosphate + 5-Carboxyamino-1-(5-phospho-D-ribosyl)imidazole (R07404, EC 6.3.4.18). Catalysed by 5-(carboxyamino)imidazole ribonucleotide synthase: DM292_17775.
7) 5-Carboxyamino-1-(5-phospho-D-ribosyl)imidazole <=> 1-(5-Phospho-D-ribosyl)-5-amino-4-imidazolecarboxylate (R07405, EC 5.4.99.18). Catalysed by 5-(carboxyamino)imidazole ribonucleotide mutase: purE (DM292_17780).
8) 1-(5-Phospho-D-ribosyl)-5-amino-4-imidazolecarboxylate <=> 1-(5'-Phosphoribosyl)-5-amino-4-(N-succinocarboxamide)-imidazole. ATP + 1-(5-Phospho-D-ribosyl)-5-amino-4-imidazolecarboxylate + L-Aspartate <=> ADP + Orthophosphate + 1-(5'-Phosphoribosyl)-5-amino-4-(N-succinocarboxamide)-imidazole (R04591, EC 6.3.2.6). Catalysed by phosphoribosylaminoimidazole-succinocarboxamide synthase: DM292_04795.
9) 1-(5'-Phosphoribosyl)-5-amino-4-(N-succinocarboxamide)-imidazole <=> 1-(5'-Phosphoribosyl)-5-amino-4-imidazolecarboxamide. 1-(5'-Phosphoribosyl)-5-amino-4-(N-succinocarboxamide)-imidazole <=> Fumarate + 1-(5'-Phosphoribosyl)-5-amino-4-imidazolecarboxamide (R04559, EC 4.3.2.2). Catalysed by adenylosuccinate lyase: DM292_07850.
10) 1-(5'-Phosphoribosyl)-5-amino-4-imidazolecarboxamide <=> 1-(5'-Phosphoribosyl)-5-formamido-4-imidazolecarboxamide. 10-Formyltetrahydrofolate + 1-(5'-Phosphoribosyl)-5-amino-4-imidazolecarboxamide <=> Tetrahydrofolate + 1-(5'-Phosphoribosyl)-5-formamido-4-imidazolecarboxamide (R04560, EC 2.1.2.3). Catalysed by phosphoribosylaminoimidazolecarboxamide formyltransferase / IMP cyclohydrolase: purH (DM292_02225).
11) 1-(5'-Phosphoribosyl)-5-formamido-4-imidazolecarboxamide <=> IMP. IMP + H2O <=> 1-(5'-Phosphoribosyl)-5-formamido-4-imidazolecarboxamide (R01127, EC 3.5.4.10). Catalysed by phosphoribosylaminoimidazolecarboxamide formyltransferase / IMP cyclohydrolase: purH.

Pentose phosphate pathway (Pentose phosphate cycle) (module M00004, partly present):
1) beta-D-Glucose 6-phosphate <=> D-Glucono-1,5-lactone 6-phosphate. Reaction R02736 (zwf, DM292_17895), as in step 1 of module M00008. Alternatively: beta-D-Glucose 6-phosphate + NAD+ <=> D-Glucono-1,5-lactone 6-phosphate + NADH + H+ (R10907, EC 1.1.1.363). Catalysed by glucose-6-phosphate 1-dehydrogenase: zwf, DM292_17895.
2) D-Glucono-1,5-lactone 6-phosphate <=> 6-Phospho-D-gluconate. Reaction R02035 (pgl, DM292_18145), as in step 2 of module M00008.
3) 6-Phospho-D-gluconate <=> D-Ribulose 5-phosphate. Reaction R01528 or R10221.
4) D-Ribulose 5-phosphate <=> D-Xylulose 5-phosphate. Reaction R01529 (DM292_15595), as in step 4 of module M00007.
5) From the product of step 3: D-Ribulose 5-phosphate <=> D-Ribose 5-phosphate. Reaction R01056 (DM292_16670), as in step 5 of module M00007.
6) D-Ribose 5-phosphate + D-Xylulose 5-phosphate <=> Sedoheptulose 7-phosphate + D-Glyceraldehyde 3-phosphate. Reaction R01641 (tkt), as in step 3 of module M00007.
7) Sedoheptulose 7-phosphate + D-Glyceraldehyde 3-phosphate <=> D-Erythrose 4-phosphate + D-Fructose 6-phosphate. Reaction R08575 (tal), as in step 2 of module M00007.
8) D-Erythrose 4-phosphate + D-Xylulose 5-phosphate <=> D-Fructose 6-phosphate + D-Glyceraldehyde 3-phosphate. Reaction R01067 (tkt), as in step 1 of module M00007.
9) D-Fructose 6-phosphate <=> alpha-D-Glucose 6-phosphate. alpha-D-Glucose 6-phosphate <=> D-Fructose 6-phosphate (R13199, EC 5.3.1.9). Catalysed by glucose-6-phosphate isomerase: DM292_02125.
10) alpha-D-Glucose 6-phosphate <=> beta-D-Glucose 6-phosphate (R02739, EC 5.1.3.15, 5.3.1.9). Catalysed by glucose-6-phosphate 1-epimerase: DM292_19925; glucose-6-phosphate isomerase: DM292_02125.

KDO2-lipid A biosynthesis, Raetz pathway, LpxL-LpxM type (module M00060, partly present):
1) UDP-N-acetyl-alpha-D-glucosamine <=> UDP-3-O-(3-hydroxytetradecanoyl)-N-acetylglucosamine. (3R)-3-Hydroxytetradecanoyl-[acyl-carrier protein] + UDP-N-acetyl-alpha-D-glucosamine <=> Acyl-carrier protein + UDP-3-O-(3-hydroxytetradecanoyl)-N-acetylglucosamine (R04567, EC 2.3.1.129). Catalysed by UDP-N-acetylglucosamine acyltransferase: DM292_11805.
2) UDP-3-O-(3-hydroxytetradecanoyl)-N-acetylglucosamine <=> UDP-3-O-(3-hydroxytetradecanoyl)-D-glucosamine. UDP-3-O-(3-hydroxytetradecanoyl)-N-acetylglucosamine + H2O <=> UDP-3-O-(3-hydroxytetradecanoyl)-D-glucosamine + Acetate (R04587, EC 3.5.1.108). Catalysed by UDP-3-O-[3-hydroxymyristoyl] N-acetylglucosamine deacetylase: DM292_13825.
3) UDP-3-O-(3-hydroxytetradecanoyl)-D-glucosamine <=> UDP-2,3-bis(3-hydroxytetradecanoyl)glucosamine. UDP-3-O-(3-hydroxytetradecanoyl)-D-glucosamine + (3R)-3-Hydroxytetradecanoyl-[acyl-carrier protein] <=> UDP-2,3-bis(3-hydroxytetradecanoyl)glucosamine + Acyl-carrier protein (R04550, EC 2.3.1.191). Catalysed by UDP-3-O-[3-hydroxymyristoyl] glucosamine N-acyltransferase: lpxD (DM292_11815).
4) UDP-2,3-bis(3-hydroxytetradecanoyl)glucosamine <=> Lipid X. UDP-2,3-bis(3-hydroxytetradecanoyl)glucosamine + H2O <=> UMP + Lipid X (R04549, EC 3.6.1.54). Catalysed by UDP-2,3-diacylglucosamine hydrolase: lpxH (DM292_09180).
5) UDP-2,3-bis(3-hydroxytetradecanoyl)glucosamine + Lipid X <=> Lipid A disaccharide. UDP-2,3-bis(3-hydroxytetradecanoyl)glucosamine + Lipid X <=> UDP + Lipid A disaccharide (R04606, EC 2.4.1.182). Catalysed by lipid-A-disaccharide synthase: DM292_11800.
6) Lipid A disaccharide <=> 2,3,2'3'-Tetrakis(3-hydroxytetradecanoyl)-D-glucosaminyl-1,6-beta-D-glucosamine 1,4'-bisphosphate. ATP + Lipid A disaccharide <=> ADP + 2,3,2'3'-Tetrakis(3-hydroxytetradecanoyl)-D-glucosaminyl-1,6-beta-D-glucosamine 1,4'-bisphosphate (R04657, EC 2.7.1.130). Catalysed by tetraacyldisaccharide 4'-kinase: DM292_05570.
7) 2,3,2'3'-Tetrakis(3-hydroxytetradecanoyl)-D-glucosaminyl-1,6-beta-D-glucosamine 1,4'-bisphosphate <=> 3-Deoxy-D-manno-octulosonyl-lipid IV(A). 2,3,2'3'-Tetrakis(3-hydroxytetradecanoyl)-D-glucosaminyl-1,6-beta-D-glucosamine 1,4'-bisphosphate + CMP-3-deoxy-D-manno-octulosonate <=> 3-Deoxy-D-manno-octulosonyl-lipid IV(A) + CMP (R04658, EC 2.4.99.12). Catalysed by 3-deoxy-D-manno-octulosonic-acid transferase: DM292_00195.
8) 3-Deoxy-D-manno-octulosonyl-lipid IV(A) <=> KDO2-lipid IVA. 3-Deoxy-D-manno-octulosonyl-lipid IV(A) + CMP-3-deoxy-D-manno-octulosonate <=> KDO2-lipid IVA + CMP (R05074, EC 2.4.99.13). Catalysed by 3-deoxy-D-manno-octulosonic-acid transferase: DM292_00195.
9) KDO2-lipid IVA <=> Lauroyl-KDO2-lipid IV(A). Dodecanoyl-[acyl-carrier protein] + KDO2-lipid IVA <=> Lauroyl-KDO2-lipid IV(A) + Acyl-carrier protein (R05146, EC 2.3.1.241). Catalysed by Kdo2-lipid IVA lauroyltransferase/acyltransferase: DM292_12375, DM292_19105.
10) Lauroyl-KDO2-lipid IV(A) <=> KDO2-lipid A. Reaction R05075.

Reductive citrate cycle (Arnon-Buchanan cycle) (module M00173, partly present):
1) Acetyl-CoA <=> Pyruvate. Reaction R01196 or R10866.
2) Pyruvate <=> Phosphoenolpyruvate. ATP + Pyruvate + H2O <=> AMP + Phosphoenolpyruvate + Orthophosphate (R00199, EC 2.7.9.2). Catalysed by pyruvate, water dikinase: DM292_09235.
3) Phosphoenolpyruvate <=> Oxaloacetate. Orthophosphate + Oxaloacetate <=> H2O + Phosphoenolpyruvate + CO2 (R00345, EC 4.1.1.31). Catalysed by phosphoenolpyruvate carboxylase: DM292_04990.
  Alternative to steps 2-3: Pyruvate <=> Oxaloacetate. ATP + Pyruvate + HCO3- <=> ADP + Orthophosphate + Oxaloacetate (R00344, EC 6.4.1.1). Catalysed by pyruvate carboxylase subunit B: oadA (DM292_17870).
4) Oxaloacetate <=> (S)-Malate. Reaction R00342.
5) (S)-Malate <=> Fumarate. Reaction R01082 (DM292_13540, DM292_11160), as in step 9 of module M00009.
6) Fumarate <=> Succinate. Reaction R02164 (DM292_10115, sdhB, sdhC, sdhD), as in step 8 of module M00009.
7) Succinate <=> Succinyl-CoA. Reaction R00405 (DM292_10085, DM292_10090), as in step 7 of module M00009.
8) Succinyl-CoA <=> 2-Oxoglutarate. Reaction R01197.
9) 2-Oxoglutarate <=> Isocitrate. Reaction R00267 (DM292_07870, DM292_07875), as in step 3 of module M00009.
10) Isocitrate <=> cis-Aconitate. Reaction R01900 (acnA, acnB), as in step 2 of module M00009.
11) cis-Aconitate <=> Citrate. Reaction R01325 (acnA, acnB), as in step 2 of module M00009.
12) Citrate <=> (3S)-Citryl-CoA. Reaction R01322.
13) (3S)-Citryl-CoA <=> Oxaloacetate + Acetyl-CoA. Reaction R00354.

Methionine biosynthesis, aspartate => homoserine => methionine (module M00017, partly present):
1) L-Aspartate <=> 4-Phospho-L-aspartate. Reaction R00480 (DM292_12595, DM292_17920), as in step 1 of module M00016.
2) 4-Phospho-L-aspartate <=> L-Aspartate 4-semialdehyde. Reaction R02291 (asd), as in step 2 of module M00016.
3) L-Aspartate 4-semialdehyde <=> L-Homoserine. Reaction R01773 (DM292_13285), as in step 3 of module M00018. Alternatively: Reaction R01775 (DM292_13285), as in step 3 of module M00018.
4) L-Homoserine <=> O-Succinyl-L-homoserine. Succinyl-CoA + L-Homoserine <=> CoA + O-Succinyl-L-homoserine (R01777, EC 2.3.1.46). Catalysed by homoserine O-acetyltransferase/O-succinyltransferase: DM292_09470, DM292_20650.
5) O-Succinyl-L-homoserine <=> L-Cystathionine. Reaction R03260.
6) From the product of step 3: L-Homoserine <=> O-Phospho-L-homoserine. Reaction R01771 (thrH, DM292_18545), as in step 4 of module M00018.
7) O-Phospho-L-homoserine <=> L-Cystathionine. Reaction R13363.
8) L-Cystathionine <=> L-Homocysteine. Reaction R01286.
9) L-Homocysteine <=> L-Methionine. 5-Methyltetrahydrofolate + L-Homocysteine <=> Tetrahydrofolate + L-Methionine (R00946, EC 2.1.1.13). Catalysed by 5-methyltetrahydrofolate--homocysteine methyltransferase: DM292_08255. Alternatively: 5-Methyltetrahydropteroyltri-L-glutamate + L-Homocysteine <=> Tetrahydropteroyltri-L-glutamate + L-Methionine (R04405, EC 2.1.1.14). Catalysed by 5-methyltetrahydropteroyltriglutamate--homocysteine methyltransferase: DM292_04470.

Thiamine biosynthesis, prokaryotes, AIR (+ DXP/glycine) => TMP/TPP (module M00895, partly present):
1) Sulfur-carrier protein <=> Adenylyl-[sulfur-carrier protein]. Reaction R07459.
2) Adenylyl-[sulfur-carrier protein] <=> Thiocarboxy-[sulfur-carrier protein]. [Enzyme]-S-sulfanylcysteine + Adenylyl-[sulfur-carrier protein] + Reduced acceptor <=> AMP + Thiocarboxy-[sulfur-carrier protein] + [Enzyme]-cysteine + Acceptor (R07461, EC 2.8.1.4). Catalysed by tRNA uracil 4-sulfurtransferase: DM292_16965.
3) New starting compound: Glycine <=> Iminoglycine. Glycine + Oxygen <=> Iminoglycine + Hydrogen peroxide (R07463, EC 1.4.3.19). Catalysed by glycine oxidase: thiO (DM292_14410).
4) 1-Deoxy-D-xylulose 5-phosphate + Iminoglycine + Thiocarboxy-[sulfur-carrier protein] <=> 2-[(2R,5Z)-2-Carboxy-4-methylthiazol-5(2H)-ylidene]ethyl phosphate. 1-Deoxy-D-xylulose 5-phosphate + Iminoglycine + Thiocarboxy-[sulfur-carrier protein] <=> 2-[(2R,5Z)-2-Carboxy-4-methylthiazol-5(2H)-ylidene]ethyl phosphate + Sulfur-carrier protein + 2 H2O (R10247, EC 2.8.1.10). Catalysed by thiazole synthase: DM292_20585.
5) 2-[(2R,5Z)-2-Carboxy-4-methylthiazol-5(2H)-ylidene]ethyl phosphate <=> 2-(2-Carboxy-4-methylthiazol-5-yl)ethyl phosphate. Reaction R09977.
6) New starting compound: Aminoimidazole ribotide <=> 4-Amino-2-methyl-5-(phosphooxymethyl)pyrimidine. Aminoimidazole ribotide + S-Adenosyl-L-methionine <=> 4-Amino-2-methyl-5-(phosphooxymethyl)pyrimidine + 5'-Deoxyadenosine + L-Methionine + Formate + CO (R03472, EC 4.1.99.17). Catalysed by phosphomethylpyrimidine synthase: DM292_00205.
7) 4-Amino-2-methyl-5-(phosphooxymethyl)pyrimidine <=> 4-Amino-5-hydroxymethyl-2-methylpyrimidine diphosphate. ATP + 4-Amino-2-methyl-5-(phosphooxymethyl)pyrimidine <=> ADP + 4-Amino-5-hydroxymethyl-2-methylpyrimidine diphosphate (R04509, EC 2.7.4.7). Catalysed by hydroxymethylpyrimidine/phosphomethylpyrimidine kinase: DM292_00510.
8) 4-Amino-5-hydroxymethyl-2-methylpyrimidine diphosphate + 2-(2-Carboxy-4-methylthiazol-5-yl)ethyl phosphate <=> Thiamin monophosphate. 4-Amino-5-hydroxymethyl-2-methylpyrimidine diphosphate + 2-(2-Carboxy-4-methylthiazol-5-yl)ethyl phosphate <=> Thiamin monophosphate + Diphosphate + CO2 (R10712, EC 2.5.1.3). Catalysed by thiamine-phosphate pyrophosphorylase: DM292_00505.
9) Thiamin monophosphate <=> Thiamin diphosphate. ATP + Thiamin monophosphate <=> ADP + Thiamin diphosphate (R00617, EC 2.7.4.16). Catalysed by thiamine-monophosphate kinase: thiL (DM292_15080).

Shikimate pathway, phosphoenolpyruvate + erythrose-4P => chorismate (module M00022, partly present):
1) Phosphoenolpyruvate + D-Erythrose 4-phosphate <=> 2-Dehydro-3-deoxy-D-arabino-heptonate 7-phosphate. Phosphoenolpyruvate + D-Erythrose 4-phosphate + H2O <=> 2-Dehydro-3-deoxy-D-arabino-heptonate 7-phosphate + Orthophosphate (R01826, EC 2.5.1.54). Catalysed by 3-deoxy-7-phosphoheptulonate synthase: DM292_06245, DM292_09315, DM292_12810.
2) 2-Dehydro-3-deoxy-D-arabino-heptonate 7-phosphate <=> 3-Dehydroquinate. 2-Dehydro-3-deoxy-D-arabino-heptonate 7-phosphate <=> 3-Dehydroquinate + Orthophosphate (R03083, EC 4.2.3.4). Catalysed by 3-dehydroquinate synthase: DM292_15900.
3) 3-Dehydroquinate <=> 3-Dehydroshikimate. 3-Dehydroquinate <=> 3-Dehydroshikimate + H2O (R03084, EC 4.2.1.10). Catalysed by 3-dehydroquinate dehydratase II: aroQ (DM292_02260).
4) 3-Dehydroshikimate <=> Shikimate. Shikimate + NADP+ <=> 3-Dehydroshikimate + NADPH + H+ (R02413, EC 1.1.1.25). Catalysed by shikimate dehydrogenase: DM292_19025.
5) Shikimate <=> Shikimate 3-phosphate. ATP + Shikimate <=> ADP + Shikimate 3-phosphate (R02412, EC 2.7.1.71). Catalysed by shikimate kinase: DM292_15905.
6) Shikimate 3-phosphate <=> 5-O-(1-Carboxyvinyl)-3-phosphoshikimate. Phosphoenolpyruvate + Shikimate 3-phosphate <=> Orthophosphate + 5-O-(1-Carboxyvinyl)-3-phosphoshikimate (R03460, EC 2.5.1.19). Catalysed by cyclohexadieny/prephenate dehydrogenase / 3-phosphoshikimate 1-carboxyvinyltransferase: DM292_07685.
7) 5-O-(1-Carboxyvinyl)-3-phosphoshikimate <=> Chorismate. Reaction R01714.

De novo pyrimidine biosynthesis, glutamine (+ PRPP) => UMP (module M00051, partly present):
1) L-Glutamine <=> Carbamoyl phosphate. 2 ATP + L-Glutamine + HCO3- + H2O <=> 2 ADP + Orthophosphate + L-Glutamate + Carbamoyl phosphate (R00575, EC 6.3.5.5). Catalysed by carbamoyl-phosphate synthase large subunit: carB (DM292_02005); carbamoyl-phosphate synthase small subunit: DM292_02000.
2) Carbamoyl phosphate <=> N-Carbamoyl-L-aspartate. Carbamoyl phosphate + L-Aspartate <=> Orthophosphate + N-Carbamoyl-L-aspartate (R01397, EC 2.1.3.2). Catalysed by aspartate carbamoyltransferase catalytic subunit: pyrB (DM292_20705).
3) N-Carbamoyl-L-aspartate <=> (S)-Dihydroorotate. (S)-Dihydroorotate + H2O <=> N-Carbamoyl-L-aspartate (R01993, EC 3.5.2.3). Catalysed by dihydroorotase: DM292_13270, DM292_20700.
4) (S)-Dihydroorotate <=> Orotate. (S)-Dihydroorotate + Quinone <=> Orotate + Hydroquinone (R01868, EC 1.3.5.2). Catalysed by dihydroorotate dehydrogenase: DM292_06885, DM292_09040.
5) Orotate + 5-Phospho-alpha-D-ribose 1-diphosphate <=> Orotidine 5'-phosphate. Orotidine 5'-phosphate + Diphosphate <=> Orotate + 5-Phospho-alpha-D-ribose 1-diphosphate (R01870, EC 2.4.2.10). Catalysed by orotate phosphoribosyltransferase: DM292_16380.
6) Orotidine 5'-phosphate <=> UMP. Orotidine 5'-phosphate <=> UMP + CO2 (R00965, EC 4.1.1.23). Catalysed by orotidine-5'-phosphate decarboxylase: DM292_05770.

Leucine degradation, leucine => acetoacetate + acetyl-CoA (module M00036, partly present):
1) L-Leucine <=> 4-Methyl-2-oxopentanoate. L-Leucine + 2-Oxoglutarate <=> 4-Methyl-2-oxopentanoate + L-Glutamate (R01090, EC 2.6.1.42). Catalysed by branched-chain amino acid aminotransferase: DM292_00080.
2) 4-Methyl-2-oxopentanoate + Enzyme N6-(lipoyl)lysine => [Dihydrolipoyllysine-residue (2-methylpropanoyl)transferase] S-(3-methylbutanoyl)dihydrolipoyllysine. Reaction R07601 then R07602.
3) [Dihydrolipoyllysine-residue (2-methylpropanoyl)transferase] S-(3-methylbutanoyl)dihydrolipoyllysine <=> 3-Methylbutanoyl-CoA + Enzyme N6-(dihydrolipoyl)lysine. Reaction R04097.
4) Enzyme N6-(dihydrolipoyl)lysine <=> Enzyme N6-(lipoyl)lysine. Reaction R07618 (lpdA), as in step 6 of module M00009.
5) From the product of step 3: 3-Methylbutanoyl-CoA <=> 3-Methylcrotonyl-CoA. 3-Methylbutanoyl-CoA + FAD <=> 3-Methylcrotonyl-CoA + FADH2 (R04095, EC 1.3.8.4, 1.3.8.7). Catalysed by acyl-CoA dehydrogenase: DM292_01425, DM292_08365, DM292_11095; isovaleryl-CoA dehydrogenase: DM292_02645, DM292_18140.
6) 3-Methylcrotonyl-CoA <=> 3-Methylglutaconyl-CoA. ATP + 3-Methylcrotonyl-CoA + HCO3- <=> ADP + Orthophosphate + 3-Methylglutaconyl-CoA (R04138, EC 6.4.1.4). Catalysed by 3-methylcrotonyl-CoA carboxylase alpha subunit: DM292_02630; 3-methylcrotonyl-CoA carboxylase beta subunit: DM292_02640.
7) 3-Methylglutaconyl-CoA <=> (S)-3-Hydroxy-3-methylglutaryl-CoA. (S)-3-Hydroxy-3-methylglutaryl-CoA <=> 3-Methylglutaconyl-CoA + H2O (R02085, EC 4.2.1.18). Catalysed by methylglutaconyl-CoA hydratase: DM292_02635.
